Microbial metabolism in diverse environments - Pantoea sp. MT58 (part 2 of 2)
KEGG pathway pamt01120
Organism: Pantoea sp. MT58 (Prokaryotes > Bacteria > Enterobacteria > Pantoea)
Derived from the reference map by orthology, which does not show that the pathway is active here.
Only part of this genome's gene assignments is listed here.

## Further reactions
  L-Glutamate <=> L-Glutamyl-tRNA(Glu). tRNA(Glu) + L-Glutamate + ATP <=> L-Glutamyl-tRNA(Glu) + Diphosphate + AMP (R05578, EC 6.1.1.17). Catalysed by glutamyl-tRNA synthetase: gltX (IAI47_05505).
  L-Glutamyl-tRNA(Glu) <=> (S)-4-Amino-5-oxopentanoate. L-Glutamyl-tRNA(Glu) + NADPH + H+ <=> (S)-4-Amino-5-oxopentanoate + tRNA(Glu) + NADP+ (R04109, EC 1.2.1.70). Catalysed by glutamyl-tRNA reductase: hemA (IAI47_11275).
  (S)-4-Amino-5-oxopentanoate <=> 5-Aminolevulinate. 5-Aminolevulinate <=> (S)-4-Amino-5-oxopentanoate (R02272, EC 5.4.3.8). Catalysed by glutamate-1-semialdehyde 2,1-aminomutase: hemL (IAI47_15590).
  5-Aminolevulinate <=> Porphobilinogen. 2 5-Aminolevulinate <=> Porphobilinogen + 2 H2O (R00036, EC 4.2.1.24). Catalysed by porphobilinogen synthase: hemB (IAI47_01425).
  Porphobilinogen <=> Hydroxymethylbilane. 4 Porphobilinogen + H2O <=> Hydroxymethylbilane + 4 Ammonia (R00084, EC 2.5.1.61). Catalysed by hydroxymethylbilane synthase: hemC (IAI47_18425).
  Hydroxymethylbilane <=> Uroporphyrinogen III. Hydroxymethylbilane <=> Uroporphyrinogen III + H2O (R03165, EC 4.2.1.75). Catalysed by uroporphyrinogen-III synthase: hemD (IAI47_18430).
  Uroporphyrinogen III <=> Precorrin 2. 2 S-Adenosyl-L-methionine + Uroporphyrinogen III <=> 2 S-Adenosyl-L-homocysteine + Precorrin 2 (R03194, EC 2.1.1.107). Catalysed by uroporphyrin-III C-methyltransferase / precorrin-2 dehydrogenase / sirohydrochlorin ferrochelatase: cobA (IAI47_04175); uroporphyrin-III C-methyltransferase: cobA (IAI47_11160); uroporphyrin-III C-methyltransferase: hemX (IAI47_18435).
  Precorrin 2 <=> Sirohydrochlorin. Precorrin 2 + NAD+ <=> Sirohydrochlorin + NADH + H+ (R03947, EC 1.3.1.76). Catalysed by uroporphyrin-III C-methyltransferase / precorrin-2 dehydrogenase / sirohydrochlorin ferrochelatase: cobA.
  Isocitrate <=> Glyoxylate. Isocitrate <=> Succinate + Glyoxylate (R00479, EC 4.1.3.1). Catalysed by isocitrate/methylisocitrate lyase: aceA.
  3-Phospho-D-glycerate <=> 3-Phosphonooxypyruvate. 3-Phospho-D-glycerate + NAD+ <=> 3-Phosphonooxypyruvate + NADH + H+ (R01513, EC 1.1.1.95). Catalysed by D-3-phosphoglycerate dehydrogenase / 2-oxoglutarate reductase: serA (IAI47_03725).
  Glycerone phosphate <=> Methylglyoxal. Glycerone phosphate <=> Methylglyoxal + Orthophosphate (R01016, EC 4.2.3.3). Catalysed by methylglyoxal synthase: mgsA (IAI47_12615).
  D-Fructose 6-phosphate <=> D-Erythrose 4-phosphate. D-Fructose 6-phosphate + Orthophosphate <=> Acetyl phosphate + D-Erythrose 4-phosphate + H2O (R00761, EC 4.1.2.22). Catalysed by xylulose-5-phosphate/fructose-6-phosphate phosphoketolase: IAI47_01095.
  D-Ribose 5-phosphate <=> 5-Phospho-alpha-D-ribose 1-diphosphate. ATP + D-Ribose 5-phosphate <=> AMP + 5-Phospho-alpha-D-ribose 1-diphosphate (R01049, EC 2.7.6.1). Catalysed by ribose-phosphate pyrophosphokinase: prs (IAI47_11290).
  L-Serine <=> O-Acetyl-L-serine. L-Serine + Acetyl-CoA <=> O-Acetyl-L-serine + CoA (R00586, EC 2.3.1.30). Catalysed by serine O-acetyltransferase: cysE (IAI47_00745).
  2-Phospho-D-glycerate <=> 3-Phospho-D-glycerate (R01518, EC 5.4.2.11). Catalysed by 2,3-bisphosphoglycerate-dependent phosphoglycerate mutase: gpmA (IAI47_13600); 2,3-bisphosphoglycerate-dependent phosphoglycerate mutase: gpmB (IAI47_16245).
  alpha-D-Glucose 6-phosphate <=> beta-D-Fructose 6-phosphate (R02740, EC 5.3.1.9). Catalysed by glucose-6-phosphate isomerase: pgi.
  Formate <=> CO2. Formate + NAD+ <=> H+ + CO2 + NADH (R00519, EC 1.17.1.9). Catalysed by formate dehydrogenase major subunit: fdhF (IAI47_20270).
  S-Formylglutathione <=> Formate. S-Formylglutathione + H2O <=> Formate + Glutathione (R00527, EC 3.1.2.12). Catalysed by S-formylglutathione hydrolase: fghA (IAI47_06700).
  D-Gluconic acid <=> 6-Phospho-D-gluconate. ATP + D-Gluconic acid <=> ADP + 6-Phospho-D-gluconate (R01737, EC 2.7.1.12). Catalysed by gluconokinase: gntK (IAI47_01655).
  D-Gluconic acid <=> 2-Keto-D-gluconic acid. D-Gluconic acid + NADP+ <=> 2-Keto-D-gluconic acid + NADPH + H+ (R01739, EC 1.1.1.215). Catalysed by glyoxylate/hydroxypyruvate/2-ketogluconate reductase: ghrB.
  D-Gluconic acid <=> 2-Keto-D-gluconic acid. D-Gluconic acid + FAD <=> 2-Keto-D-gluconic acid + FADH2 (R01741, EC 1.1.99.3). Catalysed by gluconate 2-dehydrogenase gamma chain: IAI47_17665.
  2-Dehydro-3-deoxy-D-gluconate <=> (4S)-4,6-Dihydroxy-2,5-dioxohexanoate. 2-Dehydro-3-deoxy-D-gluconate + NAD+ <=> (4S)-4,6-Dihydroxy-2,5-dioxohexanoate + NADH + H+ (R01542, EC 1.1.1.127). Catalysed by 2-dehydro-3-deoxy-D-gluconate 5-dehydrogenase: kduD (IAI47_11020).
  3-Hydroxypimeloyl-CoA <=> 3-Oxopimeloyl-CoA. 3-Hydroxypimeloyl-CoA + NAD+ <=> 3-Oxopimeloyl-CoA + NADH + H+ (R05305, EC 1.1.1.35). Catalysed by 3-hydroxyacyl-CoA dehydrogenase / enoyl-CoA hydratase / 3-hydroxybutyryl-CoA epimerase: fadJ; 3-hydroxyacyl-CoA dehydrogenase / enoyl-CoA hydratase / 3-hydroxybutyryl-CoA epimerase / enoyl-CoA isomerase: fadB.
  3-Oxopimeloyl-CoA <=> Glutaryl-CoA. 3-Oxopimeloyl-CoA + CoA <=> Glutaryl-CoA + Acetyl-CoA (R05586, EC 2.3.1.16). Catalysed by acetyl-CoA acyltransferase: fadI, fadA.
  Xanthine <=> Urate. Xanthine + NAD+ + H2O <=> Urate + NADH + H+ (R02103, EC 1.17.1.4). Catalysed by xanthine dehydrogenase YagS FAD-binding subunit: IAI47_19390.
  5-Hydroxyisourate <=> 5-Hydroxy-2-oxo-4-ureido-2,5-dihydro-1H-imidazole-5-carboxylate. 5-Hydroxyisourate + H2O <=> 5-Hydroxy-2-oxo-4-ureido-2,5-dihydro-1H-imidazole-5-carboxylate (R06601, EC 3.5.2.17). Catalysed by 5-hydroxyisourate hydrolase: uraH (IAI47_09945), uraH (IAI47_15235).
  5-Hydroxy-2-oxo-4-ureido-2,5-dihydro-1H-imidazole-5-carboxylate <=> (S)-Allantoin. 5-Hydroxy-2-oxo-4-ureido-2,5-dihydro-1H-imidazole-5-carboxylate <=> (S)-Allantoin + CO2 (R06604, EC 4.1.1.97). Catalysed by 2-oxo-4-hydroxy-4-carboxy-5-ureidoimidazoline decarboxylase: uraD (IAI47_15240).
  (S)-Allantoin <=> Allantoate. (S)-Allantoin + H2O <=> Allantoate (R02425, EC 3.5.2.5). Catalysed by allantoinase: puuE (IAI47_15300).
  Ammonia <=> L-Glutamine. ATP + L-Glutamate + Ammonia <=> ADP + Orthophosphate + L-Glutamine (R00253, EC 6.3.1.2). Catalysed by glutamine synthetase: glnA (IAI47_00460).
  Allantoate <=> (S)-Ureidoglycine. Allantoate + H2O <=> (S)-Ureidoglycine + Ammonia + CO2 (R02423, EC 3.5.3.9). Catalysed by allantoate deiminase: hpxK (IAI47_15245).
  (S)-Allantoin <=> (R)(-)-Allantoin (R03925, EC 5.1.99.3). Catalysed by allantoin racemase: hpxA (IAI47_15305).
  Urate <=> 5-Hydroxyisourate. Urate + NADH + H+ + Oxygen <=> 5-Hydroxyisourate + NAD+ + H2O (R09514, EC 1.14.13.113). Catalysed by FAD-dependent urate hydroxylase: hpxO (IAI47_09835).
  3'-Phosphoadenylyl sulfate <=> Adenylyl sulfate. 3'-Phosphoadenylyl sulfate + H2O <=> Adenylyl sulfate + Orthophosphate (R00508, EC 3.1.3.7). Catalysed by 3'(2'), 5'-bisphosphate nucleotidase: cysQ (IAI47_02695).
  O-Succinyl-L-homoserine + Hydrogen sulfide <=> L-Homocysteine + Succinate (R01288, EC 2.5.1.48). Catalysed by cystathionine gamma-synthase: metB (IAI47_00880).
  Thiosulfate <=> Sulfite. Thiosulfate + Cyanide ion <=> Sulfite + Thiocyanate (R01931, EC 2.8.1.1). Catalysed by thiosulfate/3-mercaptopyruvate sulfurtransferase: sseA (IAI47_05020); thiosulfate sulfurtransferase: glpE (IAI47_01755).
  D-Glucose 1-phosphate <=> UDP-glucose. UTP + D-Glucose 1-phosphate <=> Diphosphate + UDP-glucose (R00289, EC 2.7.7.9). Catalysed by UTP--glucose-1-phosphate uridylyltransferase: galF (IAI47_06995), galU (IAI47_09030).
  O-Phospho-L-serine <=> L-Serine. O-Phospho-L-serine + H2O <=> L-Serine + Orthophosphate (R00582, EC 3.1.3.3). Catalysed by phosphoserine phosphatase: serB (IAI47_16350).
  (R)-Lactate <=> Pyruvate. (R)-Lactate + NAD+ <=> Pyruvate + NADH + H+ (R00704, EC 1.1.1.28). Catalysed by D-lactate dehydrogenase (quinone): dld (IAI47_13375).
  Ethanol <=> Acetaldehyde. Ethanol + NAD+ <=> Acetaldehyde + NADH + H+ (R00754, EC 1.1.1.1). Catalysed by acetaldehyde dehydrogenase / alcohol dehydrogenase: adhE; alcohol dehydrogenase, propanol-preferring: adhP (IAI47_08620).
  D-Glucose 1-phosphate <=> alpha-D-Glucose. D-Glucose 1-phosphate + H2O <=> alpha-D-Glucose + Orthophosphate (R00947, EC 3.1.3.10). Catalysed by glucose-1-phosphatase: agp (IAI47_12565); glucose-1-phosphatase: yihX (IAI47_00470).
  alpha-D-Glucose <=> beta-D-Glucose (R01602, EC 5.1.3.3). Catalysed by aldose 1-epimerase: galM (IAI47_13595).
  beta-D-Glucose <=> beta-D-Glucose 6-phosphate. ATP + beta-D-Glucose <=> ADP + beta-D-Glucose 6-phosphate (R01600, EC 2.7.1.2). Catalysed by glucokinase: glk (IAI47_05555).
  alpha-D-Glucose <=> alpha-D-Glucose 6-phosphate. ATP + alpha-D-Glucose <=> ADP + alpha-D-Glucose 6-phosphate (R01786, EC 2.7.1.2). Catalysed by glucokinase: glk.
  D-Glucose 1-phosphate <=> alpha-D-Glucose 6-phosphate (R00959, EC 5.4.2.2). Catalysed by phosphoglucomutase: pgm (IAI47_13835).
  Butanal <=> Butanoyl-CoA. Butanal + CoA + NAD+ <=> Butanoyl-CoA + NADH + H+ (R01172, EC 1.2.1.10). Catalysed by acetaldehyde dehydrogenase / alcohol dehydrogenase: adhE.
  myo-Inositol <=> 2,4,6/3,5-Pentahydroxycyclohexanone. myo-Inositol + NAD+ <=> 2,4,6/3,5-Pentahydroxycyclohexanone + NADH + H+ (R01183, EC 1.1.1.18). Catalysed by myo-inositol 2-dehydrogenase / D-chiro-inositol 1-dehydrogenase: IAI47_19800.
  2-Deoxy-5-keto-D-gluconic acid <=> 2-Deoxy-5-keto-D-gluconic acid 6-phosphate. 2-Deoxy-5-keto-D-gluconic acid + ATP <=> 2-Deoxy-5-keto-D-gluconic acid 6-phosphate + ADP (R05661, EC 2.7.1.92). Catalysed by 5-dehydro-2-deoxygluconokinase: iolC (IAI47_01480).
  Benzoyl phosphate <=> Benzoate. Benzoyl phosphate + H2O <=> Benzoate + Orthophosphate (R01421, EC 3.6.1.7). Catalysed by acylphosphatase: yccX (IAI47_12590).
  D-Glucuronate <=> D-Fructuronate (R01482, EC 5.3.1.12). Catalysed by glucuronate isomerase: uxaC.
  Pyridoxamine <=> Pyridoxal. Pyridoxamine + H2O + Oxygen <=> Pyridoxal + Ammonia + Hydrogen peroxide (R01710, EC 1.4.3.5). Catalysed by pyridoxamine 5'-phosphate oxidase: pdxH (IAI47_10520).
  Pyridoxine <=> Pyridoxal. Pyridoxine + Oxygen <=> Pyridoxal + Hydrogen peroxide (R01711, EC 1.4.3.5). Catalysed by pyridoxamine 5'-phosphate oxidase: pdxH.
  L-Homoserine <=> O-Phospho-L-homoserine. ATP + L-Homoserine <=> ADP + O-Phospho-L-homoserine (R01771, EC 2.7.1.39). Catalysed by homoserine kinase: thrB (IAI47_16210).
  O-Phospho-L-homoserine <=> L-Threonine. O-Phospho-L-homoserine + H2O <=> L-Threonine + Orthophosphate (R01466, EC 4.2.3.1). Catalysed by threonine synthase: thrC (IAI47_16205).
  L-Threonine <=> Glycine. L-Threonine <=> Glycine + Acetaldehyde (R00751, EC 4.1.2.48). Catalysed by threonine aldolase: ltaE (IAI47_12975).
  L-Homoserine <=> L-Aspartate 4-semialdehyde. L-Homoserine + NAD+ <=> L-Aspartate 4-semialdehyde + NADH + H+ (R01773, EC 1.1.1.3). Catalysed by bifunctional aspartokinase / homoserine dehydrogenase 1: thrA.
  L-Homoserine <=> L-Aspartate 4-semialdehyde. L-Homoserine + NADP+ <=> L-Aspartate 4-semialdehyde + NADPH + H+ (R01775, EC 1.1.1.3). Catalysed by bifunctional aspartokinase / homoserine dehydrogenase 1: thrA.
  L-Homoserine <=> O-Succinyl-L-homoserine. Succinyl-CoA + L-Homoserine <=> CoA + O-Succinyl-L-homoserine (R01777, EC 2.3.1.46). Catalysed by homoserine O-succinyltransferase/O-acetyltransferase: metA (IAI47_18015).
  L-Rhamnulose <=> L-Rhamnulose 1-phosphate. ATP + L-Rhamnulose <=> ADP + L-Rhamnulose 1-phosphate (R03014, EC 2.7.1.5). Catalysed by rhamnulokinase: rhaB (IAI47_09700).
  L-Rhamnulose 1-phosphate <=> (S)-Lactaldehyde + Glycerone phosphate. L-Rhamnulose 1-phosphate <=> Glycerone phosphate + (S)-Lactaldehyde (R02263, EC 4.1.2.19). Catalysed by rhamnulose-1-phosphate aldolase: rhaD (IAI47_09710).
  (S)-Lactaldehyde <=> (S)-Lactate. (S)-Lactaldehyde + NAD+ + H2O <=> (S)-Lactate + NADH + H+ (R01446, EC 1.2.1.22). Catalysed by lactaldehyde dehydrogenase / glycolaldehyde dehydrogenase: aldA.
  LL-2,6-Diaminoheptanedioate <=> meso-2,6-Diaminoheptanedioate (R02735, EC 5.1.1.7). Catalysed by diaminopimelate epimerase: dapF (IAI47_18410).
  meso-2,6-Diaminoheptanedioate <=> L-Lysine. meso-2,6-Diaminoheptanedioate <=> L-Lysine + CO2 (R00451, EC 4.1.1.20). Catalysed by diaminopimelate decarboxylase: lysA (IAI47_03860).
  Oxamate + Carbamoyl phosphate <=> Oxalureate. Carbamoyl phosphate + Oxamate <=> Orthophosphate + Oxalureate (R02937, EC 2.1.3.5). Catalysed by oxamate carbamoyltransferase: IAI47_15290.
  D-Allose <=> D-Allose 6-phosphate. ATP + D-Allose <=> ADP + D-Allose 6-phosphate (R03576, EC 2.7.1.55). Catalysed by allose kinase: alsK (IAI47_04630).
  7-Methyl-3-oxo-6-octenoyl-CoA <=> 5-Methylhex-4-enoyl-CoA + Acetyl-CoA. 7-Methyl-3-oxo-6-octenoyl-CoA + CoA <=> 5-Methylhex-4-enoyl-CoA + Acetyl-CoA (R08091, EC 2.3.1.16). Catalysed by acetyl-CoA acyltransferase: fadI, fadA.
  (2E)-5-Methylhexa-2,4-dienoyl-CoA <=> 3-Hydroxy-5-methylhex-4-enoyl-CoA. (2E)-5-Methylhexa-2,4-dienoyl-CoA + H2O <=> 3-Hydroxy-5-methylhex-4-enoyl-CoA (R08093, EC 4.2.1.17). Catalysed by 3-hydroxyacyl-CoA dehydrogenase / enoyl-CoA hydratase / 3-hydroxybutyryl-CoA epimerase: fadJ; 3-hydroxyacyl-CoA dehydrogenase / enoyl-CoA hydratase / 3-hydroxybutyryl-CoA epimerase / enoyl-CoA isomerase: fadB.
  3-Hydroxy-5-methylhex-4-enoyl-CoA <=> 5-Methyl-3-oxo-4-hexenoyl-CoA. 3-Hydroxy-5-methylhex-4-enoyl-CoA + NAD+ <=> 5-Methyl-3-oxo-4-hexenoyl-CoA + NADH + H+ (R08094, EC 1.1.1.35). Catalysed by 3-hydroxyacyl-CoA dehydrogenase / enoyl-CoA hydratase / 3-hydroxybutyryl-CoA epimerase: fadJ; 3-hydroxyacyl-CoA dehydrogenase / enoyl-CoA hydratase / 3-hydroxybutyryl-CoA epimerase / enoyl-CoA isomerase: fadB.
  5-Methyl-3-oxo-4-hexenoyl-CoA <=> 3-Methylcrotonyl-CoA. 5-Methyl-3-oxo-4-hexenoyl-CoA + CoA <=> 3-Methylcrotonyl-CoA + Acetyl-CoA (R08095, EC 2.3.1.16). Catalysed by acetyl-CoA acyltransferase: fadI, fadA.
  O-Phospho-L-serine <=> 3-Phosphonooxypyruvate. O-Phospho-L-serine + 2-Oxoglutarate <=> 3-Phosphonooxypyruvate + L-Glutamate (R04173, EC 2.6.1.52). Catalysed by phosphoserine aminotransferase: serC (IAI47_12865).
  2,3,4,5-Tetrahydrodipicolinate <=> (2S,4S)-4-Hydroxy-2,3,4,5-tetrahydrodipicolinate. 2,3,4,5-Tetrahydrodipicolinate + NAD+ + H2O <=> (2S,4S)-4-Hydroxy-2,3,4,5-tetrahydrodipicolinate + NADH + H+ (R04198, EC 1.17.1.8). Catalysed by 4-hydroxy-tetrahydrodipicolinate reductase: dapB (IAI47_16125).
  2,3,4,5-Tetrahydrodipicolinate <=> (2S,4S)-4-Hydroxy-2,3,4,5-tetrahydrodipicolinate. 2,3,4,5-Tetrahydrodipicolinate + NADP+ + H2O <=> (2S,4S)-4-Hydroxy-2,3,4,5-tetrahydrodipicolinate + NADPH + H+ (R04199, EC 1.17.1.8). Catalysed by 4-hydroxy-tetrahydrodipicolinate reductase: dapB.
  2,3,4,5-Tetrahydrodipicolinate <=> N-Succinyl-2-L-amino-6-oxoheptanedioate. Succinyl-CoA + 2,3,4,5-Tetrahydrodipicolinate + H2O <=> CoA + N-Succinyl-2-L-amino-6-oxoheptanedioate (R04365, EC 2.3.1.117). Catalysed by 2,3,4,5-tetrahydropyridine-2,6-dicarboxylate N-succinyltransferase: dapD (IAI47_15545).
  N-Succinyl-LL-2,6-diaminoheptanedioate <=> N-Succinyl-2-L-amino-6-oxoheptanedioate. N-Succinyl-LL-2,6-diaminoheptanedioate + 2-Oxoglutarate <=> N-Succinyl-2-L-amino-6-oxoheptanedioate + L-Glutamate (R04475, EC 2.6.1.17). Catalysed by N-succinyldiaminopimelate aminotransferase: dapC (IAI47_19335).
  Chloroacetaldehyde <=> Chloroacetic acid. Chloroacetaldehyde + NAD+ + H2O <=> Chloroacetic acid + NADH + H+ (R05286, EC 1.2.1.3). Catalysed by aldehyde dehydrogenase (NAD+): IAI47_07585.
  Chloroacetic acid <=> Glycolate. Chloroacetic acid + H2O <=> Glycolate + Hydrochloric acid (R05287, EC 3.8.1.2). Catalysed by 2-haloacid dehalogenase: IAI47_07590.
  trans-3-Chloro-2-propene-1-ol <=> trans-3-Chloroallyl aldehyde. trans-3-Chloro-2-propene-1-ol + NAD+ <=> trans-3-Chloroallyl aldehyde + NADH + H+ (R05233, EC 1.1.1.1). Catalysed by acetaldehyde dehydrogenase / alcohol dehydrogenase: adhE; alcohol dehydrogenase, propanol-preferring: adhP.
  trans-3-Chloroallyl aldehyde <=> trans-3-Chloroacrylic acid. trans-3-Chloroallyl aldehyde + H2O <=> trans-3-Chloroacrylic acid + 2 H+ (R05237, EC 1.2.1.3). Catalysed by aldehyde dehydrogenase (NAD+): IAI47_07585.
  cis-3-Chloro-2-propene-1-ol <=> cis-3-Chloroallyl aldehyde. cis-3-Chloro-2-propene-1-ol + NAD+ <=> cis-3-Chloroallyl aldehyde + NADH + H+ (R05234, EC 1.1.1.1). Catalysed by acetaldehyde dehydrogenase / alcohol dehydrogenase: adhE; alcohol dehydrogenase, propanol-preferring: adhP.
  cis-3-Chloroallyl aldehyde <=> cis-3-Chloroacrylic acid. cis-3-Chloroallyl aldehyde + H2O <=> cis-3-Chloroacrylic acid + 2 H+ (R05238, EC 1.2.1.3). Catalysed by aldehyde dehydrogenase (NAD+): IAI47_07585.
  Benzoylacetyl-CoA <=> Benzoyl-CoA. Benzoylacetyl-CoA + CoA <=> Benzoyl-CoA + Acetyl-CoA (R05506, EC 2.3.1.16). Catalysed by acetyl-CoA acyltransferase: fadI, fadA.
  Urea-1-carboxylate <=> CO2. Urea-1-carboxylate + H2O <=> 2 CO2 + 2 Ammonia (R00005, EC 3.5.1.54). Catalysed by allophanate hydrolase: atzF (IAI47_16265).
  1-Hydroxymethylnaphthalene <=> 1-Naphthaldehyde. 1-Hydroxymethylnaphthalene + NAD+ <=> 1-Naphthaldehyde + NADH + H+ (R06917, EC 1.1.1.1). Catalysed by acetaldehyde dehydrogenase / alcohol dehydrogenase: adhE; alcohol dehydrogenase, propanol-preferring: adhP.
  (2-Naphthyl)methanol <=> 2-Naphthaldehyde. (2-Naphthyl)methanol + NAD+ <=> 2-Naphthaldehyde + NADH + H+ (R06927, EC 1.1.1.1). Catalysed by acetaldehyde dehydrogenase / alcohol dehydrogenase: adhE; alcohol dehydrogenase, propanol-preferring: adhP.
  Trinitrotoluene <=> 4-Hydroxylamino-2,6-dinitrotoluene. Trinitrotoluene + 2 NADPH + 2 H+ <=> 4-Hydroxylamino-2,6-dinitrotoluene + 2 NADP+ + H2O (R08014, EC 1.-.-.-). Catalysed by nitroreductase: nfsA (IAI47_13060); N-ethylmaleimide reductase: IAI47_20720, IAI47_20855.
  Trinitrotoluene <=> 4-Hydroxylamino-2,6-dinitrotoluene. Trinitrotoluene + 2 NADH + 2 H+ <=> 4-Hydroxylamino-2,6-dinitrotoluene + 2 NAD+ + H2O (R08017, EC 1.-.-.-). Catalysed by nitroreductase: nfsA; N-ethylmaleimide reductase: IAI47_20720, IAI47_20855.
  Trinitrotoluene <=> 2-Hydroxylamino-4,6-dinitrotoluene. Trinitrotoluene + 2 NADH + 2 H+ <=> 2-Hydroxylamino-4,6-dinitrotoluene + 2 NAD+ + H2O (R08042, EC 1.-.-.-). Catalysed by nitroreductase: nfsA; N-ethylmaleimide reductase: IAI47_20720, IAI47_20855.
  1D-chiro-Inositol <=> 1-Keto-D-chiro-inositol. 1D-chiro-Inositol + NAD+ <=> 1-Keto-D-chiro-inositol + NADH + H+ (R09951, EC 1.1.1.369). Catalysed by myo-inositol 2-dehydrogenase / D-chiro-inositol 1-dehydrogenase: IAI47_19800.
  Methanesulfonic acid <=> Sulfite. Methanesulfonic acid + Reduced FMN + Oxygen <=> FMN + Sulfite + H2O + Formaldehyde (R10206, EC 1.14.14.34, 1.14.14.5). Catalysed by FMN reductase: ssuE (IAI47_12720); alkanesulfonate monooxygenase: ssuD (IAI47_12730), ssuD (IAI47_21570).
  3,24-Dioxocholest-4-en-26-oyl-CoA <=> 3-Oxochol-4-en-24-oyl-CoA. 3,24-Dioxocholest-4-en-26-oyl-CoA + CoA <=> 3-Oxochol-4-en-24-oyl-CoA + Propanoyl-CoA (R13467, EC 2.3.1.16). Catalysed by acetyl-CoA acyltransferase: fadI, fadA.
  3,22-Dioxochol-4-en-24-oyl-CoA <=> 3-Oxopregnene-20-carboxyl-CoA. 3,22-Dioxochol-4-en-24-oyl-CoA + CoA <=> 3-Oxopregnene-20-carboxyl-CoA + Acetyl-CoA (R13471, EC 2.3.1.16). Catalysed by acetyl-CoA acyltransferase: fadI, fadA.
  3-[(3aS,4S,5R,7aS)-5-Hydroxy-7a-methyl-1-oxooctahydro-1H-inden-4-yl]-3-oxopropanoyl-CoA <=> (3aS,4S,5R,7aS)-5-Hydroxy-7a-methyl-1-oxooctahydro-1H-indene-4-carboxyl-CoA + Acetyl-CoA. 3-[(3aS,4S,5R,7aS)-5-Hydroxy-7a-methyl-1-oxooctahydro-1H-inden-4-yl]-3-oxopropanoyl-CoA + CoA <=> (3aS,4S,5R,7aS)-5-Hydroxy-7a-methyl-1-oxooctahydro-1H-indene-4-carboxyl-CoA + Acetyl-CoA (R13479, EC 2.3.1.16). Catalysed by acetyl-CoA acyltransferase: fadI, fadA.
  9-Carboxy-6-methyl-3,7-dioxononanoyl-CoA <=> 7-Carboxy-4-methyl-5-oxoheptanoyl-CoA. 9-Carboxy-6-methyl-3,7-dioxononanoyl-CoA + CoA <=> 7-Carboxy-4-methyl-5-oxoheptanoyl-CoA + Acetyl-CoA (R13483, EC 2.3.1.16). Catalysed by acetyl-CoA acyltransferase: fadI, fadA.
  Carboxyguanidine <=> Urea-1-carboxylate. Carboxyguanidine + H2O <=> Urea-1-carboxylate + Ammonia (R13628, EC 3.5.1.140). Catalysed by carboxyguanidine deiminase: IAI47_20185.

## Modules complete in this genome
  Pentose phosphate pathway, non-oxidative phase, fructose-6P => ribose-5P (M00007)
  Assimilatory sulfate reduction, sulfate => H2S (M00176)
  Assimilatory nitrate reduction, nitrate => ammonia (M00531)
  Phosphate acetyltransferase-acetate kinase pathway, acetyl-CoA => acetate (M00579)
  CAM (Crassulacean acid metabolism), dark (M00168)
